Cofactor and Prosthetic Group Biosynthesis in an organism or community that the file does not name
Subsystem of SRR9274784.asm1 (Gibbons-Lab/2021_microbiome_course_data), a genome-scale metabolic model of an organism or community that the file does not name. It holds 102 reactions and 76 genes.
The model file names no subsystems; reactions are grouped by the subsystem or pathway that their identifiers have in BiGG, VMH, KEGG or MetaCyc, so a group may be only a fragment of its pathway.

1. 4-amino-4-deoxychorismate synthase, EC 2.6.1.85
   Chorismate + L-Glutamine -> 4-amino-4-deoxychorismate + L-Glutamate  (cytosol)
   Genes: k141_492_68 or k141_515_34 or (k141_492_68 and k141_515_34)

2. 4-aminobenzoate synthase, EC 4.1.3.38
   4-amino-4-deoxychorismate -> 4-Aminobenzoate + H+ + Pyruvate  (cytosol)
   Genes: k141_492_68

3. Dihydropteroate synthase, EC 2.5.1.15
   4-Aminobenzoate + 6-hydroxymethyl-dihydropterin pyrophosphate -> Dihydropteroate + Diphosphate  (cytosol)
   Genes: k141_264_85

4. Dihydrofolate synthase, EC 6.3.2.12, 6.3.2.17
   ATP + Dihydropteroate + L-Glutamate -> ADP + 7,8-Dihydrofolate + H+ + Phosphate  (cytosol)
   Genes: k141_358_96

5. Dihydrofolate reductase, EC 1.5.1.3
   7,8-Dihydrofolate + H+ + Nicotinamide adenine dinucleotide phosphate - reduced <-> Nicotinamide adenine dinucleotide phosphate + 5,6,7,8-Tetrahydrofolate  (cytosol)
   Genes: k141_264_104 or k141_264_105 or k141_264_85 or k141_737_1

6. 1-deoxy-D-xylulose 5-phosphate synthase, EC 2.2.1.7
   Glyceraldehyde 3-phosphate + H+ + Pyruvate -> CO2 + 1-deoxy-D-xylulose 5-phosphate  (cytosol)
   Genes: k141_853_153

7. 1-deoxy-D-xylulose reductoisomerase, EC 1.1.1.267
   1-deoxy-D-xylulose 5-phosphate + H+ + Nicotinamide adenine dinucleotide phosphate - reduced -> 2-C-methyl-D-erythritol 4-phosphate + Nicotinamide adenine dinucleotide phosphate  (cytosol)
   Genes: k141_164_31

8. 2-C-methyl-D-erythritol 4-phosphate cytidylyltransferase, EC 2.7.7.60
   2-C-methyl-D-erythritol 4-phosphate + CTP + H+ -> 4-(cytidine 5'-diphospho)-2-C-methyl-D-erythritol + Diphosphate  (cytosol)
   Genes: k141_303_127

9. 4-(cytidine 5'-diphospho)-2-C-methyl-D-erythritol kinase, EC 2.7.1.148
   4-(cytidine 5'-diphospho)-2-C-methyl-D-erythritol + ATP -> 2-phospho-4-(cytidine 5'-diphospho)-2-C-methyl-D-erythritol + ADP + H+  (cytosol)
   Genes: k141_492_3

10. 2-C-methyl-D-erythritol 2,4-cyclodiphosphate synthase, EC 4.6.1.12
   2-phospho-4-(cytidine 5'-diphospho)-2-C-methyl-D-erythritol -> 2-C-methyl-D-erythritol 2,4-cyclodiphosphate + CMP  (cytosol)
   Genes: k141_853_21

11. 2C-methyl-D-erythritol 2,4 cyclodiphosphate dehydratase
   2-C-methyl-D-erythritol 2,4-cyclodiphosphate + Nicotinamide adenine dinucleotide - reduced -> 1-hydroxy-2-methyl-2-(E)-butenyl 4-diphosphate + H2O + Nicotinamide adenine dinucleotide  (cytosol)
   Genes: k141_164_30

12. 1-hydroxy-2-methyl-2-(E)-butenyl 4-diphosphate reductase (dmpp), EC 1.17.1.2
   1-hydroxy-2-methyl-2-(E)-butenyl 4-diphosphate + H+ + Nicotinamide adenine dinucleotide - reduced -> Dimethylallyl diphosphate + H2O + Nicotinamide adenine dinucleotide  (cytosol)
   Genes: k141_358_88 or k141_853_16

13. Dimethylallyltranstransferase, EC 2.5.1.1
   Dimethylallyl diphosphate + Isopentenyl diphosphate -> Geranyl diphosphate + Diphosphate  (cytosol)
   Genes: k141_530_27

14. Geranyltranstransferase, EC 2.5.1.10
   Geranyl diphosphate + Isopentenyl diphosphate -> Farnesyl diphosphate + Diphosphate  (cytosol)
   Genes: k141_164_27 or k141_530_27

15. Octaprenyl pyrophosphate synthase, EC 2.5.1.90
   Farnesyl diphosphate + 5 Isopentenyl diphosphate -> All-trans-Octaprenyl diphosphate + 5 Diphosphate  (cytosol)
   Genes: k141_530_27

16. 1,4-dihydroxy-2-naphthoate octaprenyltransferase
   1,4-Dihydroxy-2-naphthoate + All-trans-Octaprenyl diphosphate -> 2-Demethylmenaquinone 8 + CO2 + H+ + Diphosphate  (cytosol)
   Genes: k141_264_116

17. 1,4-dihydroxy-2-naphthoate octaprenyltransferase, EC 2.5.1.74
   1,4-Dihydroxy-2-naphthoate + H+ + All-trans-Octaprenyl diphosphate -> 2-Demethylmenaquinol 8 + CO2 + Diphosphate  (cytosol)
   Genes: k141_264_116

18. Hydroxybenzoate octaprenyltransferase, EC 2.5.1.39
   4-Hydroxybenzoate + All-trans-Octaprenyl diphosphate -> 3-Octaprenyl-4-hydroxybenzoate + Diphosphate  (cytosol)

19. Octaprenyl-hydroxybenzoate decarboxylase, EC 4.1.1.98
   3-Octaprenyl-4-hydroxybenzoate + H+ -> 2-Octaprenylphenol + CO2  (cytosol)

20. 2-Octaprenylphenol hydroxylase
   2-Octaprenylphenol + 0.5 O2 -> 2-Octaprenyl-6-hydroxyphenol  (cytosol)
   Genes: k141_303_33

21. Undecaprenyl diphosphate synthase, EC 2.5.1.31
   Farnesyl diphosphate + 8 Isopentenyl diphosphate + H+ -> 8 Diphosphate + Undecaprenyl diphosphate  (cytosol)
   Genes: k141_164_27

22. 1-hydroxy-2-methyl-2-(E)-butenyl 4-diphosphate reductase (ipdp), EC 1.17.1.2
   1-hydroxy-2-methyl-2-(E)-butenyl 4-diphosphate + H+ + Nicotinamide adenine dinucleotide - reduced -> H2O + Isopentenyl diphosphate + Nicotinamide adenine dinucleotide  (cytosol)
   Genes: k141_358_88 or k141_853_16

23. Thiazole phosphate synthesis
   ATP + L-Cysteine + 1-deoxy-D-xylulose 5-phosphate + L-Tyrosine -> 4-Hydroxy-benzyl alcohol + 4-Methyl-5-(2-phosphoethyl)-thiazole + L-Alanine + AMP + CO2 + H2O + H+ + Diphosphate  (cytosol)
   Genes: k141_358_71 or k141_853_79 or k141_853_80 or (k141_358_71 and k141_853_79) or (k141_358_71 and k141_853_80) or (k141_853_79 and k141_853_80) or (k141_358_71 and k141_853_79 and k141_853_80)

24. Thiamine-phosphate diphosphorylase, EC 2.5.1.3
   2-Methyl-4-amino-5-hydroxymethylpyrimidine diphosphate + 4-Methyl-5-(2-phosphoethyl)-thiazole + H+ -> Diphosphate + Thiamin monophosphate  (cytosol)
   Genes: k141_164_14 or k141_164_16

25. Thiamine-phosphate kinase, EC 2.7.4.16
   ATP + Thiamin monophosphate -> ADP + Thiamine diphosphate  (cytosol)

26. Thiamin pyrophosphatase, EC 3.6.1.-, 3.6.1.15
   H2O + Thiamine diphosphate -> H+ + Phosphate + Thiamin monophosphate  (cytosol)
   Genes: k141_163_36

27. Alanine transaminase
   L-Alanine + Pyridoxal 5'-phosphate -> Pyridoxamine 5'-phosphate + Pyruvate  (cytosol)
   Genes: k141_853_58

28. Hypothetical enyme, EC 3.1.3.74
   H2O + Pyridoxamine 5'-phosphate -> Phosphate + Pyridoxamine  (cytosol)

29. Pyridoxamine kinase, EC 2.7.1.35
   ATP + Pyridoxamine -> ADP + H+ + Pyridoxamine 5'-phosphate  (cytosol)
   Genes: k141_462_31

30. Glutamyl-tRNA synthetase, EC 6.1.1.17, 6.1.1.24
   ATP + L-Glutamate + TRNA (Glu) -> AMP + L-Glutamyl-tRNA(Glu) + Diphosphate  (cytosol)
   Genes: k141_867_65

31. Glutamyl-tRNA reductase, EC 1.2.1.70
   L-Glutamyl-tRNA(Glu) + H+ + Nicotinamide adenine dinucleotide phosphate - reduced -> L-Glutamate 1-semialdehyde + Nicotinamide adenine dinucleotide phosphate + TRNA (Glu)  (cytosol)

32. Glutamate-1-semialdehyde aminotransferase, EC 5.4.3.8
   L-Glutamate 1-semialdehyde <-> 5-Amino-4-oxopentanoate  (cytosol)
   Genes: k141_492_42

33. Porphobilinogen synthase, EC 4.2.1.24
   2 5-Amino-4-oxopentanoate -> 2 H2O + H+ + Porphobilinogen  (cytosol)

34. Pyridoxal 5-phosphate synthase, EC 4.3.3.6
   Glyceraldehyde 3-phosphate + L-Glutamine + D-Ribulose 5-phosphate <-> L-Glutamate + 3 H2O + H+ + Phosphate + Pyridoxal 5'-phosphate  (cytosol)
   Genes: k141_853_166 or (k141_853_165 and k141_853_166)

35. D-alanine transaminase
   D-Alanine + Pyridoxal 5'-phosphate -> Pyridoxamine 5'-phosphate + Pyruvate  (cytosol)
   Genes: k141_853_58

36. 4-amino-2-methyl-5-phosphomethylpyrimidine synthetase
   5-amino-1-(5-phospho-D-ribosyl)imidazole + H2O + Nicotinamide adenine dinucleotide -> 4-Amino-2-methyl-5-phosphomethylpyrimidine + 2 Formate + 3 H+ + Nicotinamide adenine dinucleotide - reduced  (cytosol)
   Genes: k141_164_14

37. Phosphomethylpyrimidine kinase, EC 2.7.4.7
   4-Amino-2-methyl-5-phosphomethylpyrimidine + ATP -> 2-Methyl-4-amino-5-hydroxymethylpyrimidine diphosphate + ADP  (cytosol)
   Genes: k141_164_16 or k141_462_31

38. 5-amino-6-(5-phosphoribosylamino)uracil reductase, EC 1.1.1.193
   5-Amino-6-(5'-phosphoribosylamino)uracil + H+ + Nicotinamide adenine dinucleotide phosphate - reduced -> 5-Amino-6-(5'-phosphoribitylamino)uracil + Nicotinamide adenine dinucleotide phosphate  (cytosol)
   Genes: k141_529_7

39. Pyrimidine phosphatase, EC 3.1.3.-, 3.1.3.104
   5-Amino-6-(5'-phosphoribitylamino)uracil + H2O -> 4-(1-D-Ribitylamino)-5-aminouracil + Phosphate  (cytosol)

40. Riboflavin synthase, EC 2.5.1.78, 2.5.1.9
   4-(1-D-Ribitylamino)-5-aminouracil + 3,4-dihydroxy-2-butanone 4-phosphate -> 6,7-Dimethyl-8-(1-D-ribityl)lumazine + 2 H2O + Phosphate  (cytosol)

41. Riboflavin synthase, EC 2.5.1.9
   2 6,7-Dimethyl-8-(1-D-ribityl)lumazine -> 4-(1-D-Ribitylamino)-5-aminouracil + Riboflavin C17H20N4O6  (cytosol)

42. Riboflavin kinase, EC 2.7.1.26
   ATP + Riboflavin C17H20N4O6 -> ADP + FMN C17H19N4O9P + H+  (cytosol)
   Genes: k141_457_10

43. FMN adenylyltransferase, EC 2.7.7.2
   ATP + FMN C17H19N4O9P + H+ -> Flavin adenine dinucleotide oxidized + Diphosphate  (cytosol)
   Genes: k141_457_10

44. FMN reductase, EC 1.5.1.-, 1.5.1.36, 1.5.1.39, 1.5.1.41, 1.5.1.42
   FMN C17H19N4O9P + H+ + Nicotinamide adenine dinucleotide - reduced -> Reduced FMN + Nicotinamide adenine dinucleotide  (cytosol)

45. L-aspartate oxidase
   L-Aspartate + Ubiquinone-8 -> H+ + Iminoaspartate + Ubiquinol-8  (cytosol)
   Genes: k141_358_73

46. Quinolinate synthase, EC 2.5.1.72
   Dihydroxyacetone phosphate + Iminoaspartate -> 2 H2O + Phosphate + Quinolinate  (cytosol)
   Genes: k141_358_74 or k141_874_2

47. Nicotinate-nucleotide diphosphorylase (carboxylating), EC 2.4.2.19
   2 H+ + 5-Phospho-alpha-D-ribose 1-diphosphate + Quinolinate -> CO2 + Nicotinate D-ribonucleotide + Diphosphate  (cytosol)
   Genes: k141_358_72

48. L-aspartate oxidase
   L-Aspartate + Menaquinone 8 -> H+ + Iminoaspartate + Menaquinol 8  (cytosol)
   Genes: k141_358_73

49. L-aspartate oxidase, EC 1.5.99
   L-Aspartate + Fumarate -> H+ + Iminoaspartate + Succinate  (cytosol)
   Genes: k141_358_73

50. L-aspartate oxidase, EC 1.4.3.16
   L-Aspartate + O2 -> Hydrogen peroxide + H+ + Iminoaspartate  (cytosol)
   Genes: k141_358_73

51. 3,4-Dihydroxy-2-butanone-4-phosphate synthase, EC 4.1.99.12
   D-Ribulose 5-phosphate -> 3,4-dihydroxy-2-butanone 4-phosphate + Formate  (cytosol)

52. 1-Deoxy-D-xylulose kinase, EC 2.7.1
   ATP + 1-deoxy-D-xylulose -> ADP + 1-deoxy-D-xylulose 5-phosphate + H+  (cytosol)
   Genes: k141_107_2 or k141_264_53

53. Erythrose 4-phosphate dehydrogenase, EC 1.2.1.72
   D-Erythrose 4-phosphate + H2O + Nicotinamide adenine dinucleotide <-> 4-Phospho-D-erythronate + 2 H+ + Nicotinamide adenine dinucleotide - reduced  (cytosol)
   Genes: k141_358_86

54. Erythronate 4-phosphate (4per) dehydrogenase, EC 1.1.1.290
   4-Phospho-D-erythronate + Nicotinamide adenine dinucleotide <-> H+ + Nicotinamide adenine dinucleotide - reduced + 2-Oxo-3-hydroxy-4-phosphobutanoate  (cytosol)
   Genes: k141_107_22

55. R01195
   Reduced ferredoxin + H+ + Nicotinamide adenine dinucleotide phosphate -> Oxidized ferredoxin + Nicotinamide adenine dinucleotide phosphate - reduced  (cytosol)
   Genes: k141_549_9

56. GDP diphosphokinase, EC 2.7.6.5
   ATP + GDP -> AMP + H+ + Guanosine 3',5'-bis(diphosphate)  (cytosol)
   Genes: k141_358_43 or k141_530_14

57. Guanosine-3',5'-bis(diphosphate) 3'-diphosphatase, EC 3.1.7.2
   H2O + Guanosine 3',5'-bis(diphosphate) -> GDP + Diphosphate  (cytosol)
   Genes: k141_358_43 or k141_530_14

58. Glutathione oxidoreductase, EC 1.8.1.7
   Oxidized glutathione + H+ + Nicotinamide adenine dinucleotide phosphate - reduced <-> 2 Reduced glutathione + Nicotinamide adenine dinucleotide phosphate  (cytosol)
   Genes: k141_457_3

59. Glutathione hydralase (periplasmic), EC 3.4.19.13
   Reduced glutathione + H2O -> Cys Gly + L-Glutamate  (periplasm)

60. GTP cyclohydrolase I, EC 3.5.4.16
   GTP + H2O -> 2-Amino-4-hydroxy-6-(erythro-1,2,3-trihydroxypropyl)dihydropteridine triphosphate + Formate + H+  (cytosol)
   Genes: k141_264_86

61. Dihydroneopterin triphosphate pyrophosphatase, EC 3.6.1.67
   2-Amino-4-hydroxy-6-(erythro-1,2,3-trihydroxypropyl)dihydropteridine triphosphate + H2O -> Dihydroneopterin monophosphate + H+ + Diphosphate  (cytosol)
   Genes: k141_165_1 or k141_303_51 or k141_492_85 or k141_853_175

62. Dihydroneopterin monophosphate dephosphorylase, EC 3.6.1.-
   Dihydroneopterin monophosphate + H2O -> Dihydroneopterin + Phosphate  (cytosol)
   Genes: k141_165_1 or k141_303_51 or k141_853_175

63. Dihydroneopterin aldolase reversible, EC 4.1.2.25
   Dihydroneopterin <-> 6-hydroxymethyl dihydropterin + Glycolaldehyde  (cytosol)
   Genes: k141_264_84

64. 6-hydroxymethyl-dihydropterin pyrophosphokinase, EC 2.7.6.3
   6-hydroxymethyl dihydropterin + ATP -> 6-hydroxymethyl-dihydropterin pyrophosphate + AMP + H+  (cytosol)
   Genes: k141_264_84 or k141_264_85

65. GTP diphosphokinase, EC 2.7.6.5
   ATP + GTP -> AMP + Guanosine 3'-diphosphate 5'-triphosphate + H+  (cytosol)
   Genes: k141_358_43 or k141_530_14

66. Guanosine 3'-diphosphate 5'-triphosphate 3'-diphosphatase, EC 3.1.7.2
   Guanosine 3'-diphosphate 5'-triphosphate + H2O -> GTP + Diphosphate  (cytosol)
   Genes: k141_530_14

67. Guanosine-5'-triphosphate,3'-diphosphate diphosphatase, EC 3.6.1.11, 3.6.1.40
   Guanosine 3'-diphosphate 5'-triphosphate + H2O -> H+ + Phosphate + Guanosine 3',5'-bis(diphosphate)  (cytosol)
   Genes: k141_264_20 or k141_853_43

68. Hydroxyethylthiazole kinase, EC 2.7.1.50
   4-Methyl-5-(2-hydroxyethyl)-thiazole + ATP -> 4-Methyl-5-(2-phosphoethyl)-thiazole + ADP + H+  (cytosol)
   Genes: k141_164_13

69. Hydroxymethylpyrimidine kinase (ATP), EC 2.7.1.49
   4-Amino-5-hydroxymethyl-2-methylpyrimidine + ATP -> 4-Amino-2-methyl-5-phosphomethylpyrimidine + ADP + H+  (cytosol)
   Genes: k141_164_16

70. Isochorismate synthase, EC 5.4.4.2
   Chorismate <-> Isochorismate  (cytosol)

71. Lipoyl-adenylate protein ligase
   Lipoyl-AMP -> AMP + Lipoate (protein bound)  (cytosol)
   Genes: k141_699_12

72. L threonine kinase, EC 2.7.1.177
   ATP + L-Threonine -> ADP + H+ + L-Threonine O-3-phosphate  (cytosol)
   Genes: k141_458_57 or k141_492_69

73. NAD diphosphatase, EC 3.6.1.22, 3.6.1.9
   H2O + Nicotinamide adenine dinucleotide -> AMP + 2 H+ + NMN  (cytosol)
   Genes: k141_164_76 or k141_699_7

74. Nicotinamide-nucleotide adenylyltransferase, EC 2.7.7.1, 2.7.7.18
   ATP + H+ + NMN -> Nicotinamide adenine dinucleotide + Diphosphate  (cytosol)
   Genes: k141_853_55

75. NMN nucleosidase, EC 3.2.2.14
   H2O + NMN -> H+ + Nicotinamide + Alpha-D-Ribose 5-phosphate  (cytosol)
   Genes: k141_13_1

76. PDBL_4
   Dihydroxyacetone phosphate + L-Glutamine + Alpha-D-Ribose 5-phosphate -> L-Glutamate + 3 H2O + H+ + Phosphate + Pyridoxal 5'-phosphate  (cytosol)
   Genes: k141_853_165 and k141_853_166

77. NAD kinase, EC 2.7.1.23
   ATP + Nicotinamide adenine dinucleotide -> ADP + H+ + Nicotinamide adenine dinucleotide phosphate  (cytosol)
   Genes: k141_853_67

78. NAD synthase (nh3), EC 6.3.1.5, 6.3.5.1
   ATP + Deamino-NAD+ + Ammonium -> AMP + H+ + Nicotinamide adenine dinucleotide + Diphosphate  (cytosol)
   Genes: k141_462_11 or k141_675_1

79. Nicotinic acid mononucleotide pyrophosphorylase, EC 6.3.4.21
   ATP + H2O + Nicotinate + 5-Phospho-alpha-D-ribose 1-diphosphate -> ADP + Nicotinate D-ribonucleotide + Phosphate + Diphosphate  (cytosol)
   Genes: k141_303_167

80. PDBL_3
   Dihydroxyacetone phosphate + L-Glutamine + D-Ribulose 5-phosphate -> L-Glutamate + 3 H2O + H+ + Phosphate + Pyridoxal 5'-phosphate  (cytosol)
   Genes: k141_853_165 and k141_853_166

81. Phosphopantothenoylcysteine decarboxylase, EC 4.1.1.36
   N-((R)-4-Phosphopantothenoyl)-L-cysteine + H+ -> CO2 + Pantetheine 4'-phosphate  (cytosol)

82. Pantetheine-phosphate adenylyltransferase, EC 2.7.7.3
   ATP + H+ + Pantetheine 4'-phosphate -> Dephospho-CoA + Diphosphate  (cytosol)
   Genes: k141_303_162 or k141_853_15

83. Dephospho-CoA kinase, EC 2.7.1.24
   ATP + Dephospho-CoA -> ADP + Coenzyme A + H+  (cytosol)
   Genes: k141_853_15

84. Pyridoxine kinase, EC 2.7.1.35
   ATP + Pyridoxine -> ADP + H+ + Pyridoxine 5'-phosphate  (cytosol)
   Genes: k141_462_31

85. Pyridoxine 5'-phosphate oxidase (anaerboic
   Nicotinamide adenine dinucleotide + Pyridoxine 5'-phosphate -> H+ + Nicotinamide adenine dinucleotide - reduced + Pyridoxal 5'-phosphate  (cytosol)

86. O-succinylbenzoate-CoA synthase, EC 4.2.1.113
   2-Succinyl-6-hydroxy-2,4-cyclohexadiene-1-carboxylate -> H2O + O-Succinylbenzoate  (cytosol)

87. O-succinylbenzoate-CoA ligase, EC 6.2.1.26
   ATP + Coenzyme A + O-Succinylbenzoate -> AMP + Diphosphate + O-Succinylbenzoyl-CoA  (cytosol)
   Genes: k141_304_11

88. Naphthoate synthase, EC 4.1.3.36
   O-Succinylbenzoyl-CoA -> Coenzyme A + 1,4-Dihydroxy-2-naphthoate  (cytosol)

89. Tyrosine lyase, EC 4.1.99.19
   S-Adenosyl-L-methionine + Nicotinamide adenine dinucleotide phosphate - reduced + L-Tyrosine -> P-Cresol + 5'-Deoxyadenosine + Dehydroglycine + H+ + L-Methionine + Nicotinamide adenine dinucleotide phosphate  (cytosol)
   Genes: k141_853_80

90. 5'-deoxyadenosine nuclosidase
   5'-Deoxyadenosine + H2O -> 5'-deoxyribose + Adenine  (cytosol)
   Genes: k141_303_133

91. Uroporphyrinogen-III synthase, EC 4.2.1.75
   Hydroxymethylbilane -> H2O + Uroporphyrinogen III  (cytosol)

92. Uroporphyrinogen decarboxylase (uroporphyrinogen III), EC 4.1.1.37
   4 H+ + Uroporphyrinogen III -> 4 CO2 + Coproporphyrinogen III  (cytosol)

93. Coproporphyrinogen oxidase (O2 required), EC 1.3.3.3
   Coproporphyrinogen III + 2 H+ + O2 -> 2 CO2 + 2 H2O + Protoporphyrinogen IX  (cytosol)
   Genes: k141_306_48

94. Protoporphyrinogen oxidase (aerobic), EC 1.3.3.4
   1.5 O2 + Protoporphyrinogen IX -> 3 H2O + Protoporphyrin  (cytosol)

95. Ferrochelatase, EC 4.99.1.1
   Fe2+ + Protoporphyrin -> 2 H+ + Protoheme  (cytosol)

96. Oxygen Independent coproporphyrinogen-III oxidase, EC 1.3.98.3, 1.3.99.22
   2 S-Adenosyl-L-methionine + Coproporphyrinogen III -> 2 CO2 + 2 5'-Deoxyadenosine + 2 L-Methionine + Protoporphyrinogen IX  (cytosol)
   Genes: k141_306_48

97. 3-methyl-2-oxobutanoate hydroxymethyltransferase, EC 2.1.2.11
   3-Methyl-2-oxobutanoate + H2O + 5,10-Methylenetetrahydrofolate -> 2-Dehydropantoate + 5,6,7,8-Tetrahydrofolate  (cytosol)

98. 2-dehydropantoate 2-reductase, EC 1.1.1.169
   2-Dehydropantoate + H+ + Nicotinamide adenine dinucleotide phosphate - reduced -> Nicotinamide adenine dinucleotide phosphate + (R)-Pantoate  (cytosol)
   Genes: k141_867_10 or k141_867_9

99. Pantothenate synthase, EC 6.3.2.1
   Beta-Alanine + ATP + (R)-Pantoate -> AMP + H+ + (R)-Pantothenate + Diphosphate  (cytosol)
   Genes: k141_853_221

100. Pantothenate kinase, EC 2.7.1.33
   ATP + (R)-Pantothenate -> D-4'-Phosphopantothenate + ADP + H+  (cytosol)
   Genes: k141_853_184

101. 4-Hydroxy-L-threonine kinase, EC 2.7.1
   4-Hydroxy-L-threonine + ATP -> ADP + H+ + O-Phospho-4-hydroxy-L-threonine  (cytosol)

102. 4-Hydroxy-L-threonine synthase, EC 4.2.3.1
   H2O + O-Phospho-4-hydroxy-L-threonine -> 4-Hydroxy-L-threonine + Phosphate  (cytosol)
   Genes: k141_143_1 or k141_853_59

Genes: k141_143_1, k141_853_59, k141_303_133, k141_492_68, k141_515_34, k141_853_58, k141_164_14, k141_529_7, k141_358_73, k141_492_3, k141_306_48, k141_264_104, k141_264_105, k141_264_85, k141_737_1, k141_358_96, k141_264_116, k141_264_84, k141_530_27, k141_358_88, k141_853_16, k141_165_1, k141_303_51, k141_853_175, k141_492_85, k141_853_15, k141_867_10, k141_867_9, k141_164_31, k141_853_153, k141_107_2, k141_264_53, k141_358_86, k141_457_10, k141_549_9, k141_492_42, k141_358_43, k141_530_14, k141_867_65, k141_164_27, k141_457_3, k141_264_86, k141_264_20, k141_853_43, k141_164_13, k141_164_16, k141_699_12, k141_458_57, k141_492_69, k141_164_30, k141_853_21, k141_303_127, k141_164_76, k141_699_7, k141_853_67, k141_462_11, k141_675_1, k141_303_167, k141_853_55, k141_13_1, k141_358_72, k141_303_33, k141_853_221, k141_853_165, k141_853_166, k141_107_22, k141_462_31, k141_853_184, k141_303_162, k141_358_74, k141_874_2, k141_304_11, k141_163_36, k141_358_71, k141_853_79, k141_853_80